Triacylglycerol Degradation TG(20:0/20:0/18:2(9Z,12Z)) (SMP0013561, PW014425)

Organism: Arabidopsis thaliana
Category: Metabolic

Summary
In higher plants, the primary seed storage reserve is triacylglycerol rather than carbohydrates. Thus, triacylglycerol degradation is an important pathway from which plants obtain energy for growth. First, triacylglycerol lipase, an enzyme localized to the oil body (storage vacuole) membrane, catalyzes the conversion of a triglyceride into a 1,2-diglyceride. Second, the predicted enzyme diglyceride lipase (coloured orange in the image) is theorized to catalyze the conversion of a 1,2-diglyceride iinto a 2-acylglycerol. Third, a 2-acylglycerol is spontaneously converted into a 1-monoglyceride. Fourth, acylhydrolase catalyzes the conversion of a 1-monoglyceride into glycerol. Fifth, glycerol kinase catalyzes the conversion of glycerol into glycerol 3-phosphate. Sixth, glycerol-3-phosphate dehydrogenase (coloured dark green in the image), localized to the mitochondrial inner membrane, catalyzes the conversion of glycerol 3-phosphate into glycerone phosphate.

Steps
1. Water + TG(20:0/20:0/18:2(9Z,12Z)) => Linoleic acid + Hydrogen Ion + DG(20:0/20:0/0:0); catalysed by triacylglycerol lipase (SDP1); EC 3.1.1.3
2. Water + DG(20:0/20:0/0:0) => Arachidic acid + MG(0:0/20:0/0:0) + Hydrogen Ion; catalysed by diglyceride lipase (?); EC 3.1.1.34/3.1.1.79
3. MG(0:0/20:0/0:0) => MG(20:0/0:0/0:0); spontaneous
4. Water + MG(20:0/0:0/0:0) => Glycerol + Arachidic acid + Hydrogen Ion; catalysed by acylhydrolase (DSEL); EC 3.1.1.23
5. Glycerol + Adenosine triphosphate <=> Adenosine diphosphate + Hydrogen Ion + Glycerol 3-phosphate; catalysed by glycerol kinase (NHO1); EC 2.7.1.30
6. Transport: Glycerol 3-phosphate [Cytosol] => Glycerol 3-phosphate [Mitochondrial Inner Membrane]; transporter: glycerol 3-phosphate transporter (?)
7. Glycerol 3-phosphate + an electron-transfer quinone => Glycerone phosphate + electron-transfer quinol; catalysed by glycerol-3-phosphate dehydrogenase (SDP6); EC 1.1.5.3

Linked pathways
diacylglycerol and triacylglycerol biosynthesis via TG(20:0/20:0/18:2(9Z,12Z))

Proteins
glycerol kinase (NHO1, Q9M8L4); acylhydrolase (DSEL, O49523); glycerol 3-phosphate transporter (?, Z0Z000); glycerol-3-phosphate dehydrogenase (SDP6, Q9SS48); diglyceride lipase (?, Z0Z000); triacylglycerol lipase (SDP1, Q9LZA6)

Metabolites
Adenosine diphosphate; Adenosine triphosphate; Arachidic acid; DG(20:0/20:0/0:0); Glycerol; Glycerol 3-phosphate; Glycerone phosphate; Hydrogen Ion; Linoleic acid; MG(0:0/20:0/0:0); MG(20:0/0:0/0:0); TG(20:0/20:0/18:2(9Z,12Z)); Water; an electron-transfer quinone; electron-transfer quinol

References
PMID 22303259, PMID 21477884, PMID 14756771, PMID 12586344